Pathway: Quorum sensing - Helicobacter pylori ELS37
KEGG pathway hpe02024
Organism: Helicobacter pylori ELS37 (Prokaryotes > Bacteria > Campylobacterota > Helicobacter)
Derived from the reference map by orthology, which does not show that the pathway is active here.
Class: Cellular Processes > Cellular community - prokaryotes

Quorum sensing (QS) is a regulatory system that allows bacteria to share information about cell density and adjust gene expression accordingly. All QS bacteria produce and release chemical signal molecules called autoinducers (AIs) that increase in concentration as a function of cell density. The most commonly studied AIs belong to one of the following three categories: acylated homoserine lactones, also referred to as AI-1, used by Gram-negative bacteria; peptide signals, used by Gram-positive bacteria; and AI-2, used by both Gram-negative and Gram-positive bacteria. QS can be divided into at least 4 steps: production of AIs by the bacterial cell; release of AIs, either actively or passively, into the surrounding environment; recognition of AIs by specific receptors; and leading to changes in gene regulation once they exceed a threshold concentration. The processes controlled by QS include virulence, competence, conjugation, antibiotic production, motility, sporulation, and biofilm formation.

Interactions and regulation (reference wiring, genes placed by orthology):
Key: -> activation, -| inhibition, => induced expression, =| repressed expression, --- binding, -+- dissociation, ..> indirect effect, -/- lost interaction, ... state change.
HPELS_00555 [luxS] is linked to R-THMF (relation type not given)

Genes:
HPELS_00555: S-ribosylhomocysteinase [K07173; EC 4.4.1.21]
HPELS_06660: anthranilate synthase component I [K01657; EC 4.1.3.27]
HPELS_06655: anthranilate synthase component II [K01658; EC 4.1.3.27]
HPELS_00680: phospho-2-dehydro-3-deoxyheptonate aldolase [K01626; EC 2.5.1.54]
ribA (HPELS_02510): GTP cyclohydrolase II [K01497; EC 3.5.4.25]
HPELS_07750: riboflavin biosynthesis protein [K11752; EC 3.5.4.26, 1.1.1.193]
HPELS_07455: membrane protein insertase [K03217]
secE (HPELS_06250): preprotein translocase subunit SecE [K03073]
secG (HPELS_06525): preprotein translocase subunit SecG [K03075]
secY (HPELS_06755): preprotein translocase subunit SecY [K03076]
yajC (HPELS_08030): preprotein translocase subunit YajC [K03210]
HPELS_02585: preprotein translocase subunit SecA [K03070; EC 7.4.2.8]
HPELS_02705: signal recognition particle-docking protein FtsY [K03110]
HPELS_05975: signal recognition particle protein [K03106; EC 3.6.5.4]
